A KEGG organism pathway
Organism: Chlorobium phaeovibrioides (Prokaryotes > Bacteria > Chlorobiota > Chlorobium)
The steps and any description are KEGG's general ones. This genome's genes are matched to them by orthology.

[Reactions]
Sulfate => Adenylyl sulfate. ATP + Sulfate <=> Diphosphate + Adenylyl sulfate (R00529, EC 2.7.7.4). Catalysed by bifunctional enzyme CysN/CysC: Cvib_0631; sulfate adenylyltransferase subunit 2: Cvib_0630.
Adenylyl sulfate => 3'-Phosphoadenylyl sulfate. ATP + Adenylyl sulfate <=> ADP + 3'-Phosphoadenylyl sulfate (R00509, EC 2.7.1.25). Catalysed by adenylylsulfate kinase: Cvib_0635; bifunctional enzyme CysN/CysC: Cvib_0631.
Sulfite => Protein-trisulfide. Protein-trisulfide + NAD+ + 3 H2O <=> Protein dithiol + Sulfite + NADH + H+ (R00861, EC 1.8.1.22). Catalysed by dissimilatory sulfite reductase alpha subunit: Cvib_0039; dissimilatory sulfite reductase beta subunit: Cvib_0040; dissimilatory sulfite reductase flavoprotein subunit: Cvib_0041.
Protein-trisulfide => Hydrogen sulfide. Hydrogen sulfide + Protein dithiol + 2 p-Benzoquinone <=> Protein-trisulfide + 2 Hydroquinone (R13227, EC 1.8.5.10). Catalysed by [DsrC]-trisulfide reductase subunit M: Cvib_0047; [DsrC]-trisulfide reductase subunit K: Cvib_0048; [DsrC]-trisulfide reductase subunit J: Cvib_0049; [DsrC]-trisulfide reductase subunit O: Cvib_0050.
Thiosulfate => Sulfate. Thiosulfate + 5 H2O + 8 Ferricytochrome c <=> 2 Sulfate + 8 Ferrocytochrome c + 10 H+ (R10151). Catalysed by L-cysteine S-thiosulfotransferase: Cvib_0145; L-cysteine S-thiosulfotransferase: Cvib_0148; S-sulfosulfanyl-L-cysteine sulfohydrolase: Cvib_0143; sulfur-oxidizing protein SoxY: Cvib_0147; sulfur-oxidizing protein SoxZ: Cvib_0146.
Hydrogen sulfide => Sulfur. Hydrogen sulfide + 2 Ferricytochrome c <=> Sulfur + 2 Ferrocytochrome c + 2 H+ (R09499, EC 1.8.2.3). Catalysed by sulfide dehydrogenase [flavocytochrome c] flavoprotein chain: Cvib_0009, Cvib_0149; cytochrome subunit of sulfide dehydrogenase: Cvib_0008.
Hydrogen sulfide => L-Cysteine. O-Acetyl-L-serine + Hydrogen sulfide <=> L-Cysteine + Acetate (R00897, EC 2.5.1.47). Catalysed by cysteine synthase: Cvib_0300.

[Other genes on the map]
Cvib_0956: thiosulfate dehydrogenase (quinone) large subunit [K16937; EC 1.8.5.2]

The pathway described above: Sulfur cycle - Chlorobium phaeovibrioides
KEGG pathway pvi01320
Class: Pathway map

[Modules complete in this genome]
Cysteine biosynthesis, serine => cysteine (M00021)
Sulfur oxidation, SOX system, thiosulfate => sulfate (M00595)
Sulfide oxidation, sulfide => sulfur (M00985)
